Cardiolipin Biosynthesis CL(20:2(11Z,14Z)/14:0/20:3(11Z,14Z,17Z)/20:3(11Z,14Z,17Z)) (SMP0307274)

Organism: Mus musculus
Category: Metabolite Pathway / Metabolic

Reactions among these elements
1. Dihydroxyacetone phosphate + NADH => Glycerol 3-phosphate + NAD; catalysed by Glycerol-3-phosphate dehydrogenase [NAD(+)], cytoplasmic (Gpd1)
2. Eicosadienoyl-CoA + Glycerol 3-phosphate => Coenzyme A + LysoPA(20:2(11Z,14Z)/0:0); catalysed by Glycerol-3-phosphate acyltransferase (Gpam)

Proteins
Glycerol-3-phosphate dehydrogenase [NAD(+)], cytoplasmic (Gpd1, P13707); Glycerol-3-phosphate dehydrogenase [NAD(+)], cytoplasmic (Gpd1, Q5DTS5); 1-Acyl-sn-glycerol-3-phosphate acyltransferase epsilon (Agpat5, Q9D1E8); 1-acyl-sn-glycerol-3-phosphate acyltransferase epsilon (Agpat5, Q8CGN6); Phosphatidate cytidylyltransferase 2 (Cds2, Q99L43); Phosphatidate cytidylyltransferase 2 (Cds2, Q6NSU1); CDP-diacylglycerol--glycerol-3-phosphate 3-phosphatidyltransferase, mitochondrial (Pgs1, Q8BHF7); CDP-diacylglycerol--glycerol-3-phosphate 3-phosphatidyltransferase, mitochondrial (Pgs1, Q8R4R7); Phosphatidylglycerophosphatase and protein-tyrosine phosphatase 1 (Ptpmt1, Q66GT5); Phosphatidylglycerophosphatase and protein-tyrosine phosphatase 1 (Ptpmt1, Q9D622); Glycerol-3-phosphate acyltransferase; Cardiolipin synthase

Genes in the diagram
Gpam, Crls1

Metabolites
Coenzyme A; Cytidine monophosphate; Cytidine triphosphate; Dihydroxyacetone phosphate; Eicosadienoyl-CoA; Glycerol 3-phosphate; Hydrogen Ion; LysoPA(20:2(11Z,14Z)/0:0); NAD; NADH; PA(20:2(11Z,14Z)/14:0); PG(16:0/16:0); Phosphate; Pyrophosphate; Tetradecanoyl-CoA ; Water

Description
Cardiolipin (CL) is an important component of the inner mitochondrial membrane where it constitutes about 20% of the total lipid composition. It is essential for the optimal function of numerous enzymes that are involved in mitochondrial energy metabolism (Wikipedia). Cardiolipin biosynthesis occurs mainly in the mitochondria, but there also exists an alternative synthesis route for CDP-diacylglycerol that takes place in the endoplasmic reticulum. This second route may supplement this pathway. All membrane-localized enzymes are coloured dark green in the image. First, dihydroxyacetone phosphate (or glycerone phosphate) from glycolysis is used by the cytosolic enzyme glycerol-3-phosphate dehydrogenase [NAD(+)] to synthesize sn-glycerol 3-phosphate. Second, the mitochondrial outer membrane enzyme glycerol-3-phosphate acyltransferase esterifies an acyl-group to the sn-1 position of sn-glycerol 3-phosphate to form 1-acyl-sn-glycerol 3-phosphate (lysophosphatidic acid or LPA). Third, the enzyme 1-acyl-sn-glycerol-3-phosphate acyltransferase converts LPA into phosphatidic acid (PA or 1,2-diacyl-sn-glycerol 3-phosphate) by esterifying an acyl-group to the sn-2 position of the glycerol backbone. PA is then transferred to the inner mitochondrial membrane to continue cardiolipin synthesis. Fourth, magnesium-dependent phosphatidate cytidylyltransferase catalyzes the conversion of PA into CDP-diacylglycerol. Fifth, CDP-diacylglycerol--glycerol-3-phosphate 3-phosphatidyltransferase synthesizes phosphatidylglycerophosphate (PGP). Sixth, phosphatidylglycerophosphatase and protein-tyrosine phosphatase dephosphorylates PGP to form phosphatidylglycerol (PG). Last, cardiolipin synthase catalyzes the synthesis of cardiolipin by transferring a phosphatidyl group from a second CDP-diacylglycerol to PG. It requires a divalent metal cation cofactor.

References
PMID 3027100, PMID 3755721, PMID 3015943, PMID 1721057, PMID 16682971, PMID 16141072